# Degradation of aromatic compounds - Falco peregrinus (peregrine falcon)
KEGG pathway fpg01220
Organism: Falco peregrinus (peregrine falcon) (Eukaryotes > Animals > Birds > Falconiformes)
Derived from the reference map by orthology, which does not show that the pathway is active here.
Class: Pathway map

Microorganisms are known to be capable of degrading diverse chemical substances including man-made chemicals in the environment that are mostly aromatic compounds. This diagram illustrates combination patterns of reaction modules for biodegradation of aromatic compounds, consisting of three main types of ring dihydroxylation modules, followed by meta- or ortho-cleavage modules, together with an optional preprocessing module for converting methyl group to carboxyl group on the aromatic ring.

Reactions:
- epsilon-Caprolactone => 6-Hydroxyhexanoic acid. epsilon-Caprolactone + H2O <=> 6-Hydroxyhexanoic acid (R03751, EC 3.1.1.17). Catalysed by gluconolactonase: 101920914, 101921084.
- 6-Hydroxyhexanoic acid => Adipate semialdehyde. 6-Hydroxyhexanoic acid + NADP+ <=> Adipate semialdehyde + NADPH + H+ (R05231, EC 1.1.1.2). Catalysed by alcohol dehydrogenase (NADP+): AKR1A1 (101914281).
- 1-Hydroxymethylnaphthalene => 1-Naphthaldehyde. 1-Hydroxymethylnaphthalene + NAD+ <=> 1-Naphthaldehyde + NADH + H+ (R06917, EC 1.1.1.1). Catalysed by S-(hydroxymethyl)glutathione dehydrogenase / alcohol dehydrogenase: ADH5 (101920409).
- (2-Naphthyl)methanol => 2-Naphthaldehyde. (2-Naphthyl)methanol + NAD+ <=> 2-Naphthaldehyde + NADH + H+ (R06927, EC 1.1.1.1). Catalysed by S-(hydroxymethyl)glutathione dehydrogenase / alcohol dehydrogenase: ADH5.
